Cardiolipin Biosynthesis CL(i-14:0/i-14:0/21:0/22:0) (PW402191)

Organism: Homo sapiens
Category: Metabolic

Summary
Cardiolipin (CL) is an important component of the inner mitochondrial membrane where it constitutes about 20% of the total lipid composition. It is essential for the optimal function of numerous enzymes that are involved in mitochondrial energy metabolism (Wikipedia). Cardiolipin biosynthesis occurs mainly in the mitochondria, but there also exists an alternative synthesis route for CDP-diacylglycerol that takes place in the endoplasmic reticulum. This second route may supplement this pathway. All membrane-localized enzymes are coloured dark green in the image. First, dihydroxyacetone phosphate (or glycerone phosphate) from glycolysis is used by the cytosolic enzyme glycerol-3-phosphate dehydrogenase [NAD(+)] to synthesize sn-glycerol 3-phosphate. Second, the mitochondrial outer membrane enzyme glycerol-3-phosphate acyltransferase esterifies an acyl-group to the sn-1 position of sn-glycerol 3-phosphate to form 1-acyl-sn-glycerol 3-phosphate (lysophosphatidic acid or LPA). Third, the enzyme 1-acyl-sn-glycerol-3-phosphate acyltransferase converts LPA into phosphatidic acid (PA or 1,2-diacyl-sn-glycerol 3-phosphate) by esterifying an acyl-group to the sn-2 position of the glycerol backbone. PA is then transferred to the inner mitochondrial membrane to continue cardiolipin synthesis. Fourth, magnesium-dependent phosphatidate cytidylyltransferase catalyzes the conversion of PA into CDP-diacylglycerol. Fifth, CDP-diacylglycerol--glycerol-3-phosphate 3-phosphatidyltransferase synthesizes phosphatidylglycerophosphate (PGP). Sixth, phosphatidylglycerophosphatase and protein-tyrosine phosphatase dephosphorylates PGP to form phosphatidylglycerol (PG). Last, cardiolipin synthase catalyzes the synthesis of cardiolipin by transferring a phosphatidyl group from a second CDP-diacylglycerol to PG. It requires a divalent metal cation cofactor.

Reactions among these elements
1. Dihydroxyacetone phosphate + NADH => Glycerol 3-phosphate + NAD; catalyst: Glycerol-3-phosphate dehydrogenase [NAD(+)], cytoplasmic (GPD1)
2. Isotetradecanoyl-CoA + Glycerol 3-phosphate => Coenzyme A + LysoPA(i-14:0/0:0); catalyst: Glycerol-3-phosphate acyltransferase (GPAM)
3. LysoPA(i-14:0/0:0) + Isotetradecanoyl-CoA => PA(i-14:0/i-14:0) + Coenzyme A; catalyst: 1-Acyl-sn-glycerol-3-phosphate acyltransferase epsilon (AGPAT5)
4. Cytidine triphosphate + PA(i-14:0/i-14:0) => Pyrophosphate + CDP-DG(i-14:0/i-14:0); catalyst: Phosphatidate cytidylyltransferase 2 (CDS2)
5. CDP-DG(i-14:0/i-14:0) + Glycerol 3-phosphate => PGP(i-14:0/i-14:0) + Cytidine monophosphate; catalyst: CDP-diacylglycerol--glycerol-3-phosphate 3-phosphatidyltransferase, mitochondrial (PGS1)

Proteins
Glycerol-3-phosphate dehydrogenase [NAD(+)], cytoplasmic (GPD1, P21695); 1-Acyl-sn-glycerol-3-phosphate acyltransferase epsilon (AGPAT5, Q9NUQ2); Phosphatidate cytidylyltransferase 2 (CDS2, O95674); CDP-diacylglycerol--glycerol-3-phosphate 3-phosphatidyltransferase, mitochondrial (PGS1, Q32NB8); Phosphatidylglycerophosphatase and protein-tyrosine phosphatase 1 (PTPMT1, Q8WUK0); Cardiolipin synthase (CRLS1, Q9UJA2); Glycerol-3-phosphate acyltransferase

Genes in the diagram
GPAM

Metabolites
CDP-DG(i-14:0/i-14:0); Coenzyme A; Cytidine monophosphate; Cytidine triphosphate; Dihydroxyacetone phosphate; Glycerol 3-phosphate; Hydrogen Ion; Isotetradecanoyl-CoA; LysoPA(i-14:0/0:0); NAD; NADH; PA(i-14:0/i-14:0); PG(16:0/16:0); PGP(i-14:0/i-14:0); Phosphate; Pyrophosphate; Water

References
PMID 16678169, PMID 21173190, PMID 22409430, PMID 16460752